blankName (saracardoso/Metabolic_Models): Tyrosine metabolism
Organism: Homo sapiens
53 reactions and 40 genes.

1. MAR04681, EC 4.1.1.28
   H+ + phenylalanine -> CO2 + phenethylamine  (cytosol)
   Genes: DDC
   KEGG R00699; MetaNetX MNXR102650 Closed in the default model.

2. MAR04682, EC 1.4.3.4, 1.4.3.21
   H2O + O2 + phenethylamine -> H+ + H2O2 + NH3 + phenylacetaldehyde  (cytosol)
   Genes: AOC1 or MAOB or AOC3 or AOC2 or MAOA
   KEGG R02613; MetaNetX MNXR102461 Closed in the default model.

3. MAR04683, EC 1.2.1.5, 1.2.1.39
   H2O + NAD+ + phenylacetaldehyde -> 2 H+ + NADH + phenylacetate  (cytosol)
   Genes: ALDH3B1 or ALDH3A1 or ALDH3B2 or ALDH1A3
   Evidence: PMID 15230339
   KEGG R02536; MetaNetX MNXR95743 Closed in the default model.

4. MAR04686, EC 1.2.1.5
   2 H+ + NADPH + phenylacetate -> H2O + NADP+ + phenylacetaldehyde  (cytosol)
   Genes: ALDH3B1 or ALDH3A1 or ALDH3B2 or ALDH1A3
   Evidence: PMID 17379813, 18621017
   KEGG R02537; MetaNetX MNXR95742 Closed in the default model.

5. Formation of Tyraminium (MAR11224)
   H+ + NADPH + O2 + phenethylamine -> H2O + NADP+ + tyramine  (cytosol)
   Evidence: PMID 23683503 Closed in the default model.

6. MAR08535, EC 2.8.2.1
   PAPS + tyramine -> H+ + PAP + tyramine-O-sulfate  (cytosol)
   Genes: SULT1A1 or SULT1A2 or SULT1A4 or SULT1A3
   MetaNetX MNXR104984 Closed in the default model.

7. Formation of Dopamine (MAR11225)
   H+ + NADPH + O2 + tyramine -> dopamine + H2O + NADP+  (cytosol)
   Evidence: PMID 23683503 Closed in the default model.

8. MAR07689, EC 2.8.2.1
   dopamine + PAPS -> dopamine-3-O-sulfate + H+ + PAP  (cytosol)
   Genes: SULT1A1 or SULT1A2 or SULT1A4 or SULT1A3
   MetaNetX MNXR97755

9. Dopamine 4-O-Sulfotransferase (MAR12001), EC 2.8.2.1
   dopamine + PAPS -> H+ + PAP + Dopamine 4-O-Sulphate  (cytosol)
   Genes: SULT1A1 or SULT1A3
   Evidence: PMID 23683503

10. Dopamine 4-O-Glucuronidation (MAR12002), EC 2.4.1.17
   dopamine + UDP-glucuronate -> H+ + UDP + Dopamine-4-O-Glucuronide  (cytosol)
   Genes: (CHPF and CHSY1) or CSGALNACT1 or CSGALNACT2 or CHSY3
   Evidence: PMID 19116261 Closed in the default model.

11. Dopamine 3-O-Glucuronidation (MAR12003), EC 2.4.1.17
   dopamine + UDP-glucuronate -> H+ + UDP + Dopamine-3-O-Glucuronide  (cytosol)
   Genes: (CHPF and CHSY1) or CSGALNACT1 or CSGALNACT2 or CHSY3
   Evidence: PMID 23683503 Closed in the default model.

12. Tyrosinase: Dopamine Oxidation (MAR12004), EC 1.14.18.1
   2 dopamine + O2 -> 2 dopamine-O-quinone + 2 H2O  (cytosol)
   Genes: TYR
   Evidence: PMID 10563835 Closed in the default model.

13. Dopamine-O-Quinone Cysteine Addition (MAR12018)
   cysteine + dopamine-O-quinone -> 5-S-Cysteinyldopamine  (cytosol)
   Evidence: PMID 9952424 Closed in the default model.

14. MAR04702, EC 4.1.1.-
   homogentisate + NADPH + O2 -> CO2 + gentisate aldehyde + H2O + NADP+  (cytosol)
   KEGG R02518; MetaNetX MNXR107561

15. MAR04703, EC 1.2.1.29
   gentisate aldehyde + H2O + NAD+ -> 2,5-dihydroxybenzoate + 2 H+ + NADH  (cytosol)
   Genes: AOX1
   Evidence: PMID 11569919, 16143537
   KEGG R02655; MetaNetX MNXR105348 Closed in the default model.

16. MAR04704, EC 1.2.3.1
   gentisate aldehyde + H2O + O2 -> 2,5-dihydroxybenzoate + H+ + H2O2  (cytosol)
   Genes: AOX1
   Evidence: PMID 11569919, 16143537
   KEGG R02657; MetaNetX MNXR105349

17. MAR07701, EC 1.11.1.-, 1.6.3.1
   H+ + NADPH + O2 -> H2O2 + NADP+  (cytosol)
   Genes: DUOX1 or DUOX2
   Rhea 11261, 11260; KEGG R07172; MetaNetX MNXR100492 Closed in the default model.

18. MAR08094
   noradrenaline + PAPS -> H+ + norepinephrine sulfate + PAP  (cytosol)
   Genes: SULT1A3
   MetaNetX MNXR102016

19. MAR08529, EC 1.4.3.6, 1.4.3.21, 1.4.3.22
   H2O + methylamine + O2 -> formaldehyde + H+ + H2O2 + NH3  (cytosol)
   Genes: AOC1 or AOC3 or AOC2
   KEGG R06154; MetaNetX MNXR101406 Closed in the default model.

20. MAR03935, EC 4.4.1.22
   formaldehyde + GSH <-> hydroxymethylglutathione  (cytosol)
   Genes: HMGCL
   KEGG R06982; MetaNetX MNXR105462, MNXR99239

21. MAR08530, EC 1.1.1.1
   formaldehyde + GSH + NAD+ -> formylglutathione + H+ + NADH  (cytosol)
   Genes: ADHFE1 or ADH6 or ADH1A or ADH7 or ADH1B or ADH5 or ADH4 or ADH1C
   MetaNetX MNXR99238 Closed in the default model.

22. MAR08534, EC 2.8.2.1
   PAPS + triiodothyronine -> 3,5,3-triiodothyronine-4-sulfate + H+ + PAP  (cytosol)
   Genes: SULT1A1 or SULT1A2 or SULT1A4 or SULT1A3
   MetaNetX MNXR104937 Closed in the default model.

23. MAR08537, EC 1.14.16.2
   O2 + tetrahydrobiopterin + tyrosine -> 4alpha-hydroxytetrahydrobiopterin + L-dopa  (cytosol)
   Genes: TH
   KEGG R07212; MetaNetX MNXR104986 Closed in the default model.

24. MAR08542, EC 1.14.18.1
   2 L-dopa + O2 -> 2 H2O + 2 L-dopaquinone  (cytosol)
   Genes: TYR
   Rhea 34288, 34287; KEGG R00045; MetaNetX MNXR104992 Closed in the default model.

25. MAR08541, EC 1.14.18.1
   O2 + 2 tyrosine -> 2 L-dopa  (cytosol)
   Genes: TYR
   KEGG R00031; MetaNetX MNXR104991 Closed in the default model.

26. Methylamine Oxidase (MAR01515), EC 1.4.3.6
   H2O + methylamine + O2 -> formaldehyde + H2O2 + NH4+  (cytosol)
   Genes: AOC1 or AOC3 or AOC2
   Evidence: PMID 11136547, 14715500, 9131641
   Rhea 59421, 59420; MetaNetX MNXR101406 Closed in the default model.

27. Acetylation of Tyrosine (MAR11458), EC 2.3.1.1
   acetyl-CoA + tyrosine -> CoA + H+ + N-Acetyl-Tyrosine  (mitochondria)
   Evidence: PMID 7705801, 2507878, 11005799 Closed in the default model.

28. Alternative Route for Formation of Succinylacetone, from Fumarylacetoacetate (MAR11462)
   fumarylacetoacetate + H+ + NADH -> NAD+ + Succinyl-Acetoacetate  (cytosol)
   Evidence: PMID 270706, 8790725, 12052898, 16448836, 7246125, 8776026

29. Alternative Route for Formation of Succinylacetone, from Succinyl-Acetoacetate (MAR11464)
   H+ + Succinyl-Acetoacetate -> CO2 + Succinylacetone  (cytosol)
   Evidence: PMID 270706, 8790725, 12052898, 16448836, 7246125, 8776026

30. Alternative Route for Formation of Succinylacetone, from Maleylacetoacetate (MAR11463)
   4-maleylacetoacetate + H+ + NADH -> NAD+ + Succinyl-Acetoacetate  (cytosol)
   Evidence: PMID 270706, 8790725, 12052898, 16448836, 7246125, 8776026 Closed in the default model.

31. Formation of Vanilpyruvic Acid from Vanilalanine (MAR11467), EC 2.6.1.2
   3-O-methyldopa + AKG -> glutamate + Vanilpyruvic Acid  (cytosol)
   Genes: GPT2 or GPT Closed in the default model.

32. Formation of Vanil-Lactate (MAR11468)
   H+ + NADH + Vanilpyruvic Acid -> NAD+ + Vanil-Lactate  (cytosol) Closed in the default model.

33. Acetylation of 3-Methoxy-Tyrosine (MAR11470)
   acetyl-CoA + 3-O-methyldopa -> CoA + H+ + N-Acetylvanilalanine  (mitochondria) Closed in the default model.

34. 3, 4-Dihydroxyphenylethanol:NADP+ Reductase (MAR12005), EC 1.1.1.2
   3,4-dihydroxyphenylacetaldehyde + H+ + NADPH -> NADP+ + 3,4-Dihydroxyphenylethanol  (cytosol)
   Genes: AKR1A1
   Evidence: PMID 10797558

35. Gamma-Glutamyltransferase (MAR12014), EC 2.3.2.2
   H2O + 5-S-glutathionyl-L-dopa -> glutamate + 5-S-Cysteinylglycine Dopa  (extracellular)
   Genes: GGT5
   Evidence: PMID 9195564 Closed in the default model.

36. Cysteinylglycine Dipeptidase (MAR12015)
   H2O + 5-S-Cysteinylglycine Dopa -> glycine + 5-S-cysteinyldopa  (extracellular)
   Evidence: PMID 9195564 Closed in the default model.

37. MAR04685, EC 1.2.1.5, 1.2.1.39
   H2O + NAD+ + phenylacetaldehyde -> 2 H+ + NADH + phenylacetate  (mitochondria)
   Genes: ALDH3B1 or ALDH3A1 or ALDH3B2 or ALDH1A3
   Evidence: PMID 15230339
   KEGG R02536; MetaNetX MNXR95743 Closed in the default model.

38. MAR04687, EC 1.2.1.5
   2 H+ + NADPH + phenylacetate -> H2O + NADP+ + phenylacetaldehyde  (mitochondria)
   Genes: ALDH3B1 or ALDH3A1 or ALDH3B2 or ALDH1A3
   Evidence: PMID 17379813, 18621017
   KEGG R02537; MetaNetX MNXR95742 Closed in the default model.

39. MAR06988, EC 1.11.1.8
   2 H+ + H2O2 + 2 iodide -> 2 H2O + iodine  (cytosol)
   Genes: TPO
   KEGG R02810; MetaNetX MNXR104857

40. MAR08543, EC 1.11.1.8
   3-iodo-L-tyrosine + iodine -> 3,5-diiodo-L-tyrosine + H+ + iodide  (cytosol)
   Genes: TPO
   MetaNetX MNXR100792

41. MAR08544, EC 1.11.1.8
   iodine + tyrosine -> 3-iodo-L-tyrosine + H+ + iodide  (cytosol)
   Genes: TPO
   MetaNetX MNXR100795

42. MAR08533, EC 1.14.18.1
   2 2-carboxy-2,3-dihydro-5,6-dihydroxyindole + O2 -> 2 H2O + 2 L-dopachrome  (cytosol)
   Genes: TYR
   MetaNetX MNXR97753 Closed in the default model.

43. MAR09733
   H+ + L-dopachrome -> CO2 + 5,6-dihydroxyindole  (cytosol)
   KEGG R03674; MetaNetX MNXR108330 Closed in the default model.

44. MAR09734, EC 1.14.18.1
   O2 + 2 5,6-dihydroxyindole -> 2 H2O + 2 indole-5,6-quinone  (cytosol)
   Genes: TYR
   Rhea 33516, 33515; KEGG R04884; MetaNetX MNXR109190 Closed in the default model.

45. MAR08540
   5,6-dihydroxyindole-2-carboxylate + O2 + indole-5,6-quinone -> H2O + eumelanin  (cytosol)
   MetaNetX MNXR104987 Closed in the default model.

46. RE3198C (MAR03599)
   H+ + L-dopachrome + NADH -> 2-carboxy-2,3-dihydro-5,6-dihydroxyindole + NAD+  (cytosol)
   Evidence: PMID 11744399
   MetaNetX MNXR103828 Closed in the default model.

47. L-Dopachrome Decarboxylation (MAR12012)
   H+ + L-dopachrome -> CO2 + dopaminochrome  (cytosol)
   Evidence: PMID 23683503 Closed in the default model.

48. 2, 3-Dihydro-1H-Indole-5, 6-Dione Tautomerization (MAR12022)
   2,3-Dihydro-1H-Indole-5,6-Dione <-> dopaminochrome  (cytosol)

49. Tyrosinase: 5, 6-Dihydroxyindole Oxygen Oxidoreductase (MAR12024), EC 1.14.18.1
   2 dopaminochrome + O2 -> 2 H2O + 2 indole-5,6-quinone  (cytosol)
   Genes: TYR
   Evidence: PMID 24548101 Closed in the default model.

50. Leukoaminochrome Autoxidation (MAR12019)
   leukoaminochrome + O2 -> H2O2 + 2,3-Dihydro-1H-Indole-5,6-Dione  (cytosol)
   Evidence: PMID 22966478

51. Dt-Diaphorase: NADP Quinone Oxireductase (MAR12020)
   H+ + NADPH + 2,3-Dihydro-1H-Indole-5,6-Dione -> leukoaminochrome + NADP+  (cytosol)
   Genes: NQO1
   Evidence: PMID 22966478 Closed in the default model.

52. Dt-Diaphorase: NAD Quinone Oxireductase (MAR12021)
   H+ + NADH + 2,3-Dihydro-1H-Indole-5,6-Dione -> leukoaminochrome + NAD+  (cytosol)
   Genes: NQO1
   Evidence: PMID 22966478 Closed in the default model.

53. 2, 3-Dihydro-1H-Indole-5, 6-Dione Glutathione Conjugation (MAR12023), EC 2.5.1.18
   GSH + 2,3-Dihydro-1H-Indole-5,6-Dione -> 4-S-Glutathionyl-5,6-Dihydroxyindoline  (cytosol)
   Genes: GSTM2
   Evidence: PMID 24548101 Closed in the default model.